AGORA2 Salmonella enterica subsp enterica serovar Montevideo str IA 2010008286: Transport, periplasmatic (part 3 of 6)
Organism: Salmonella enterica subsp enterica serovar Montevideo str IA 2010008286
1074 reactions.

- cytosine [extracellular space] <-> cytosine [periplasm]. cytosine diffusion extracellular to periplasm, no gene assigned.
- cytosine [periplasm] + H+ [periplasm] -> cytosine [cytosol] + H+ [cytosol]. cytosine transport in via proton symport, periplasmatic, no gene assigned.
- crotonobetaine [extracellular space] <-> crotonobetaine [periplasm]. crotonobetaine diffusion extracellular to periplasm, no gene assigned.
- crotonobetaine [cytosol] -> crotonobetaine [periplasm]. Crotonobetaine transport, periplasmatic, no gene assigned.
- Cu2+ [extracellular space] <-> Cu2+ [periplasm]. Cu2+ diffusion extracellular to periplasm, no gene assigned.
- ATP [cytosol] + Cu2+ [periplasm] + H2O [cytosol] -> ADP [cytosol] + Cu2+ [cytosol] + H+ [cytosol] + phosphate [cytosol]. Copper transport via ABC system, periplasmatic, no gene assigned.
- ATP [cytosol] + Cu2+ [cytosol] + H2O [cytosol] -> ADP [cytosol] + Cu2+ [periplasm] + H+ [cytosol] + phosphate [cytosol]. Copper export via ATPase, periplasmatic, no gene assigned.
- cerivastatin-M1-glucuronide [extracellular space] <-> cerivastatin-M1-glucuronide [periplasm]. cerivastatin-M1-glucuronide diffusion extracellular to periplasm, no gene assigned.
- cerivastatin-M1-glucuronide [periplasm] + H+ [periplasm] -> cerivastatin-M1-glucuronide [cytosol] + H+ [cytosol]. Glucuronate transport in via proton symport cerivastatin-M1-glucuronide, periplasmatic, no gene assigned.
- cerivastatin-M23-glucuronide [extracellular space] <-> cerivastatin-M23-glucuronide [periplasm]. cerivastatin-M23-glucuronide diffusion extracellular to periplasm, no gene assigned.
- cerivastatin-M23-glucuronide [periplasm] + H+ [periplasm] -> cerivastatin-M23-glucuronide [cytosol] + H+ [cytosol]. Glucuronate transport in via proton symport cerivastatin-M23-glucuronide, periplasmatic, no gene assigned.
- L-cysteine [extracellular space] <-> L-cysteine [periplasm]. L-cysteine diffusion extracellular to periplasm, no gene assigned.
- L-cysteine [periplasm] + H+ [periplasm] <-> L-cysteine [cytosol] + H+ [cytosol]. L-cysteine reversible transport via proton symport, periplasmatic, no gene assigned.
- Cytidine [extracellular space] <-> Cytidine [periplasm]. Cytidine diffusion extracellular to periplasm, no gene assigned.
- Cytidine [periplasm] + H+ [periplasm] <-> Cytidine [cytosol] + H+ [cytosol]. Cytidine Transport in via Proton Symport, Reversible, periplasmatic, no gene assigned.
- Clonazepam [extracellular space] <-> Clonazepam [periplasm]. Clonazepam diffusion extracellular to periplasm, no gene assigned.
- Deaminated Amiodarone Glucuronide (M14) [extracellular space] <-> Deaminated Amiodarone Glucuronide (M14) [periplasm]. Deaminated Amiodarone Glucuronide (M14) diffusion extracellular to periplasm, no gene assigned.
- Deaminated Amiodarone Glucuronide (M14) [periplasm] + H+ [periplasm] -> Deaminated Amiodarone Glucuronide (M14) [cytosol] + H+ [cytosol]. Glucuronate transport in via proton symport Deaminated Amiodarone Glucuronide (M14), periplasmatic, no gene assigned.
- Deaminated Amiodarone (M5) [cytosol] -> Deaminated Amiodarone (M5) [periplasm]. beta-glucuronidase reaction product export Deaminated Amiodarone (M5), periplasmatic, no gene assigned.
- Deaminated Amiodarone (M5) [extracellular space] <-> Deaminated Amiodarone (M5) [periplasm]. Deaminated Amiodarone (M5) diffusion extracellular to periplasm, no gene assigned.
- 2-deoxyadenosine [extracellular space] <-> 2-deoxyadenosine [periplasm]. 2-deoxyadenosine diffusion extracellular to periplasm, no gene assigned.
- 2-deoxyadenosine [periplasm] + H+ [periplasm] <-> 2-deoxyadenosine [cytosol] + H+ [cytosol]. deoxyadenosine transport in via proton symport reversible, periplasmatic, no gene assigned.
- Diclofenac Acyl Glucuronide [extracellular space] <-> Diclofenac Acyl Glucuronide [periplasm]. Diclofenac Acyl Glucuronide diffusion extracellular to periplasm, no gene assigned.
- Diclofenac Acyl Glucuronide [periplasm] + H+ [periplasm] -> Diclofenac Acyl Glucuronide [cytosol] + H+ [cytosol]. Glucuronate transport in via proton symport Diclofenac Acyl Glucuronide, periplasmatic, no gene assigned.
- Diclofenac [cytosol] -> Diclofenac [periplasm]. beta-glucuronidase reaction product export Diclofenac, periplasmatic, no gene assigned.
- Diclofenac [extracellular space] <-> Diclofenac [periplasm]. Diclofenac diffusion extracellular to periplasm, no gene assigned.
- Deoxycytidine [extracellular space] <-> Deoxycytidine [periplasm]. Deoxycytidine diffusion extracellular to periplasm, no gene assigned.
- Deoxycytidine [periplasm] + H+ [periplasm] <-> Deoxycytidine [cytosol] + H+ [cytosol]. deoxycytidine transport in via proton symport reversible, periplasmatic, no gene assigned.
- Di-N-Desethylamiodarone Glucuronide Conjugate (DDEA_Glc) [extracellular space] <-> Di-N-Desethylamiodarone Glucuronide Conjugate (DDEA_Glc) [periplasm]. Di-N-Desethylamiodarone Glucuronide Conjugate (DDEA_Glc)  diffusion extracellular to periplasm, no gene assigned.
- Di-N-Desethylamiodarone Glucuronide Conjugate (DDEA_Glc) [periplasm] + H+ [periplasm] -> Di-N-Desethylamiodarone Glucuronide Conjugate (DDEA_Glc) [cytosol] + H+ [cytosol]. Glucuronate transport in via proton symport Di-N-Desethylamiodarone Glucuronide Conjugate (DDEA_Glc), periplasmatic, no gene assigned.
- Di-N-Desethylamiodarone (DDEA) [cytosol] -> Di-N-Desethylamiodarone (DDEA) [periplasm]. beta-glucuronidase reaction product export Di-N-Desethylamiodarone (DDEA), periplasmatic, no gene assigned.
- Di-N-Desethylamiodarone (DDEA) [extracellular space] <-> Di-N-Desethylamiodarone (DDEA) [periplasm]. Di-N-Desethylamiodarone (DDEA)  diffusion extracellular to periplasm, no gene assigned.
- Desmethylastemozole Glucuronide [extracellular space] <-> Desmethylastemozole Glucuronide [periplasm]. Desmethylastemozole Glucuronide diffusion extracellular to periplasm, no gene assigned.
- Desmethylastemozole Glucuronide [periplasm] + H+ [periplasm] -> Desmethylastemozole Glucuronide [cytosol] + H+ [cytosol]. Glucuronate transport in via proton symport Desmethylastemozole Glucuronide, periplasmatic, no gene assigned.
- Desmethylastemizole [cytosol] -> Desmethylastemizole [periplasm]. beta-glucuronidase reaction product export Desmethylastemizole, periplasmatic, no gene assigned.
- Desmethylastemizole [extracellular space] <-> Desmethylastemizole [periplasm]. Desmethylastemizole diffusion extracellular to periplasm, no gene assigned.
- Gemcitabine [extracellular space] <-> Gemcitabine [periplasm]. Gemcitabine diffusion extracellular to periplasm, no gene assigned.
- Gemcitabine + H2O + H+ -> 2,2-Difluorodeoxyuridine + Ammonium in the periplasm. Cytidine Deaminase (Gemcitabine), periplasmatic, no gene assigned.
- 2,2-Difluorodeoxyuridine [extracellular space] <-> 2,2-Difluorodeoxyuridine [periplasm]. 2,2-Difluorodeoxyuridine diffusion extracellular to periplasm, no gene assigned.
- Deoxyguanosine [extracellular space] <-> Deoxyguanosine [periplasm]. Deoxyguanosine diffusion extracellular to periplasm, no gene assigned.
- Deoxyguanosine [periplasm] + H+ [periplasm] -> Deoxyguanosine [cytosol] + H+ [cytosol]. deoxyguanosine transport in via proton symport, periplasmatic, no gene assigned.
- 5,6-Dihydro-5-fluorouracil [extracellular space] <-> 5,6-Dihydro-5-fluorouracil [periplasm]. 5,6-Dihydro-5-fluorouracil diffusion extracellular to periplasm, no gene assigned.
- 5,6-Dihydro-5-fluorouracil [periplasm] <-> 5,6-Dihydro-5-fluorouracil [cytosol]. 5,6-Dihydro 5-Fluoro Uracil Transport via Faciliated Diffusion, periplasmatic, no gene assigned.
- Digoxin 16-Glucuronide [extracellular space] <-> Digoxin 16-Glucuronide [periplasm]. Digoxin 16-Glucuronide diffusion extracellular to periplasm, no gene assigned.
- Digoxin 16-Glucuronide [periplasm] + H+ [periplasm] -> Digoxin 16-Glucuronide [cytosol] + H+ [cytosol]. Glucuronate transport in via proton symport Digoxin 16-Glucuronide, periplasmatic, no gene assigned.
- Digoxin [cytosol] -> Digoxin [periplasm]. beta-glucuronidase reaction product export Digoxin, periplasmatic, no gene assigned.
- Digoxin [extracellular space] <-> Digoxin [periplasm]. Digoxin diffusion extracellular to periplasm, no gene assigned.
- Deoxyinosine [extracellular space] <-> Deoxyinosine [periplasm]. Deoxyinosine diffusion extracellular to periplasm, no gene assigned.
- Deoxyinosine [periplasm] + H+ [periplasm] -> Deoxyinosine [cytosol] + H+ [cytosol]. deoxyinosine transport in via proton symport, periplasmatic, no gene assigned.
- Deleobuvir Glucuronide [extracellular space] <-> Deleobuvir Glucuronide [periplasm]. Deleobuvir Glucuronide diffusion extracellular to periplasm, no gene assigned.
- Deleobuvir Glucuronide [periplasm] + H+ [periplasm] -> Deleobuvir Glucuronide [cytosol] + H+ [cytosol]. Glucuronate transport in via proton symport Deleobuvir Glucuronide, periplasmatic, no gene assigned.
- Deleobuvir [cytosol] -> Deleobuvir [periplasm]. beta-glucuronidase reaction product export Deleobuvir, periplasmatic, no gene assigned.
- Deleobuvir [extracellular space] <-> Deleobuvir [periplasm]. Deleobuvir diffusion extracellular to periplasm, no gene assigned.
- Dimethyl sulfoxide [extracellular space] <-> Dimethyl sulfoxide [periplasm]. Dimethyl sulfoxide diffusion extracellular to periplasm, no gene assigned.
- Dimethyl sulfide [extracellular space] <-> Dimethyl sulfide [periplasm]. Dimethyl sulfide diffusion extracellular to periplasm, no gene assigned.
- 5-O-Desmethyl Donepezil [cytosol] -> 5-O-Desmethyl Donepezil [periplasm]. beta-glucuronidase reaction product export 5-O-Desmethyl Donepezil, periplasmatic, no gene assigned.
- 5-O-Desmethyl Donepezil [extracellular space] <-> 5-O-Desmethyl Donepezil [periplasm]. 5-O-Desmethyl Donepezil diffusion extracellular to periplasm, no gene assigned.
- 6-O-Desmethyldonepezil [cytosol] -> 6-O-Desmethyldonepezil [periplasm]. beta-glucuronidase reaction product export 6-O-Desmethyldonepezil, periplasmatic, no gene assigned.
- 6-O-Desmethyldonepezil [extracellular space] <-> 6-O-Desmethyldonepezil [periplasm]. 6-O-Desmethyldonepezil diffusion extracellular to periplasm, no gene assigned.
- Donepezil Metabolite M11 [extracellular space] <-> Donepezil Metabolite M11 [periplasm]. Donepezil Metabolite M11 diffusion extracellular to periplasm, no gene assigned.
- Donepezil Metabolite M11 [periplasm] + H+ [periplasm] -> Donepezil Metabolite M11 [cytosol] + H+ [cytosol]. Glucuronate transport in via proton symport Donepezil Metabolite M11, periplasmatic, no gene assigned.
- Donepezil Metabolite M12 [extracellular space] <-> Donepezil Metabolite M12 [periplasm]. Donepezil Metabolite M12 diffusion extracellular to periplasm, no gene assigned.
- Donepezil Metabolite M12 [periplasm] + H+ [periplasm] -> Donepezil Metabolite M12 [cytosol] + H+ [cytosol]. Glucuronate transport in via proton symport Donepezil Metabolite M12, periplasmatic, no gene assigned.
- Donepezil Metabolite M13 [extracellular space] <-> Donepezil Metabolite M13 [periplasm]. Donepezil Metabolite M13 diffusion extracellular to periplasm, no gene assigned.
- Donepezil Metabolite M13 [periplasm] + H+ [periplasm] -> Donepezil Metabolite M13 [cytosol] + H+ [cytosol]. Glucuronate transport in via proton symport Donepezil Metabolite M13, periplasmatic, no gene assigned.
- Donepezil Metabolite M14 [extracellular space] <-> Donepezil Metabolite M14 [periplasm]. Donepezil Metabolite M14 diffusion extracellular to periplasm, no gene assigned.
- Donepezil Metabolite M14 [periplasm] + H+ [periplasm] -> Donepezil Metabolite M14 [cytosol] + H+ [cytosol]. Glucuronate transport in via proton symport Donepezil Metabolite M14, periplasmatic, no gene assigned.
- Donepezil Metabolite M9 [cytosol] -> Donepezil Metabolite M9 [periplasm]. beta-glucuronidase reaction product export Donepezil Metabolite M9, periplasmatic, no gene assigned.
- Donepezil Metabolite M9 [extracellular space] <-> Donepezil Metabolite M9 [periplasm]. Donepezil Metabolite M9 diffusion extracellular to periplasm, no gene assigned.
- Etravarine Dihydroxylated Glucuronide [extracellular space] <-> Etravarine Dihydroxylated Glucuronide [periplasm]. Etravarine Dihydroxylated Glucuronide diffusion extracellular to periplasm, no gene assigned.
- Etravarine Dihydroxylated Glucuronide [periplasm] + H+ [periplasm] -> Etravarine Dihydroxylated Glucuronide [cytosol] + H+ [cytosol]. Glucuronate transport in via proton symport Etravarine Dihydroxylated Glucuronide, periplasmatic, no gene assigned.
- Etravarine Dihydroxylated (M4, M5, M6) [cytosol] -> Etravarine Dihydroxylated (M4, M5, M6) [periplasm]. beta-glucuronidase reaction product export Etravarine Dihydroxylated (M4  M5  M6), periplasmatic, no gene assigned.
- Etravarine Dihydroxylated (M4, M5, M6) [extracellular space] <-> Etravarine Dihydroxylated (M4, M5, M6) [periplasm]. Etravarine Dihydroxylated (M4, M5, M6) diffusion extracellular to periplasm, no gene assigned.
- Dihydroxyvoriconazole Glucuronide [extracellular space] <-> Dihydroxyvoriconazole Glucuronide [periplasm]. Dihydroxyvoriconazole Glucuronide diffusion extracellular to periplasm, no gene assigned.
- Dihydroxyvoriconazole Glucuronide [periplasm] + H+ [periplasm] -> Dihydroxyvoriconazole Glucuronide [cytosol] + H+ [cytosol]. Glucuronate transport in via proton symport Dihydroxyvoriconazole Glucuronide, periplasmatic, no gene assigned.
- Dihydroxyvoriconazole [cytosol] -> Dihydroxyvoriconazole [periplasm]. beta-glucuronidase reaction product export Dihydroxyvoriconazole, periplasmatic, no gene assigned.
- Dihydroxyvoriconazole [extracellular space] <-> Dihydroxyvoriconazole [periplasm]. Dihydroxyvoriconazole diffusion extracellular to periplasm, no gene assigned.
- 2-deoxy-D-ribose [extracellular space] <-> 2-deoxy-D-ribose [periplasm]. 2-deoxy-D-ribose diffusion extracellular to periplasm, no gene assigned.
- ATP [cytosol] + 2-deoxy-D-ribose [periplasm] + H2O [cytosol] -> ADP [cytosol] + 2-deoxy-D-ribose [cytosol] + H+ [cytosol] + phosphate [cytosol]. Deoxyribose transport via ABC system, periplasmatic, no gene assigned.
- Deoxyuridine [extracellular space] <-> Deoxyuridine [periplasm]. Deoxyuridine diffusion extracellular to periplasm, no gene assigned.
- Deoxyuridine [periplasm] + H+ [periplasm] -> Deoxyuridine [cytosol] + H+ [cytosol]. deoxyuridine transport in via proton symport, periplasmatic, no gene assigned.
- Dextrorphan O-Glucuronide [extracellular space] <-> Dextrorphan O-Glucuronide [periplasm]. Dextrorphan O-Glucuronide diffusion extracellular to periplasm, no gene assigned.
- Dextrorphan O-Glucuronide [periplasm] + H+ [periplasm] -> Dextrorphan O-Glucuronide [cytosol] + H+ [cytosol]. Glucuronate transport in via proton symport Dextrorphan O-Glucuronide, periplasmatic, no gene assigned.
- Dextrorphan [cytosol] -> Dextrorphan [periplasm]. beta-glucuronidase reaction product export Dextrorphan, periplasmatic, no gene assigned.
- Dextrorphan [extracellular space] <-> Dextrorphan [periplasm]. Dextrorphan diffusion extracellular to periplasm, no gene assigned.
- Efavirenz Glucuronide [extracellular space] <-> Efavirenz Glucuronide [periplasm]. Efavirenz Glucuronide diffusion extracellular to periplasm, no gene assigned.
- Efavirenz Glucuronide [periplasm] + H+ [periplasm] -> Efavirenz Glucuronide [cytosol] + H+ [cytosol]. Glucuronate transport in via proton symport Efavirenz Glucuronide, periplasmatic, no gene assigned.
- Efavirenz [cytosol] -> Efavirenz [periplasm]. beta-glucuronidase reaction product export Efavirenz, periplasmatic, no gene assigned.
- Efavirenz [extracellular space] <-> Efavirenz [periplasm]. Efavirenz diffusion extracellular to periplasm, no gene assigned.
- Eltrombopag Glucuronide (M2) [extracellular space] <-> Eltrombopag Glucuronide (M2) [periplasm]. Eltrombopag Glucuronide (M2) diffusion extracellular to periplasm, no gene assigned.
- Eltrombopag Glucuronide (M2) [periplasm] + H+ [periplasm] -> Eltrombopag Glucuronide (M2) [cytosol] + H+ [cytosol]. Glucuronate transport in via proton symport Eltrombopag Glucuronide (M2), periplasmatic, no gene assigned.
- Eltrombopag M3 (Glucuronide Conjugate) [extracellular space] <-> Eltrombopag M3 (Glucuronide Conjugate) [periplasm]. Eltrombopag M3 (Glucuronide Conjugate) diffusion extracellular to periplasm, no gene assigned.
- Eltrombopag M3 (Glucuronide Conjugate) [periplasm] + H+ [periplasm] -> Eltrombopag M3 (Glucuronide Conjugate) [cytosol] + H+ [cytosol]. Glucuronate transport in via proton symport Eltrombopag M3 (Glucuronide Conjugate), periplasmatic, no gene assigned.
- Eltrombopag M4 (Glucuronide Conjugate) [extracellular space] <-> Eltrombopag M4 (Glucuronide Conjugate) [periplasm]. Eltrombopag M4 (Glucuronide Conjugate) diffusion extracellular to periplasm, no gene assigned.
- Eltrombopag M4 (Glucuronide Conjugate) [periplasm] + H+ [periplasm] -> Eltrombopag M4 (Glucuronide Conjugate) [cytosol] + H+ [cytosol]. Glucuronate transport in via proton symport Eltrombopag M4 (Glucuronide Conjugate), periplasmatic, no gene assigned.
- Eltrombopag [cytosol] -> Eltrombopag [periplasm]. beta-glucuronidase reaction product export Eltrombopag, periplasmatic, no gene assigned.
- Eltrombopag [extracellular space] <-> Eltrombopag [periplasm]. Eltrombopag diffusion extracellular to periplasm, no gene assigned.
- 17beta-estradiol 3-glucosiduronic acid [extracellular space] <-> 17beta-estradiol 3-glucosiduronic acid [periplasm]. 17beta-estradiol 3-glucosiduronic acid diffusion extracellular to periplasm, no gene assigned.
- 17beta-estradiol 3-glucosiduronic acid [periplasm] + H+ [periplasm] -> 17beta-estradiol 3-glucosiduronic acid [cytosol] + H+ [cytosol]. Glucuronate transport in via proton symport estradiol-17-glucuronide, periplasmatic, no gene assigned.
- Estradiol c [cytosol] -> Estradiol c [periplasm]. beta-glucuronidase reaction product export estradiol, periplasmatic, no gene assigned.
- Estradiol c [extracellular space] <-> Estradiol c [periplasm]. estradiol diffusion extracellular to periplasm, no gene assigned.
- 16-Glucuronide-estriol [extracellular space] <-> 16-Glucuronide-estriol [periplasm]. 16-Glucuronide-estriol diffusion extracellular to periplasm, no gene assigned.
- 16-Glucuronide-estriol [periplasm] + H+ [periplasm] -> 16-Glucuronide-estriol [cytosol] + H+ [cytosol]. Glucuronate transport in via proton symport estriol-16-glucuronide, periplasmatic, no gene assigned.
- Estriol c [cytosol] -> Estriol c [periplasm]. beta-glucuronidase reaction product export estriol, periplasmatic, no gene assigned.
- Estriol c [extracellular space] <-> Estriol c [periplasm]. estriol diffusion extracellular to periplasm, no gene assigned.
- estrone 3-glucosiduronic acid [extracellular space] <-> estrone 3-glucosiduronic acid [periplasm]. estrone 3-glucosiduronic acid diffusion extracellular to periplasm, no gene assigned.
- estrone 3-glucosiduronic acid [periplasm] + H+ [periplasm] -> estrone 3-glucosiduronic acid [cytosol] + H+ [cytosol]. Glucuronate transport in via proton symport Estrone-3-glucuronide, periplasmatic, no gene assigned.
- Estrone cytosol [extracellular space] <-> Estrone cytosol [periplasm]. estrone diffusion extracellular to periplasm, no gene assigned.
- Estrone cytosol [cytosol] -> Estrone cytosol [periplasm]. beta-glucuronidase reaction product export estrone, periplasmatic, no gene assigned.
- Ethanolamine [extracellular space] <-> Ethanolamine [periplasm]. etha[c] diffusion extracellular to periplasm, no gene assigned.
- Ethanolamine [periplasm] + H+ [periplasm] -> Ethanolamine [cytosol] + H+ [cytosol]. Ethanolamine transport in via proton symport, periplasmatic, no gene assigned.
- Ethanol [extracellular space] <-> Ethanol [periplasm]. ethanol diffusion extracellular to periplasm, no gene assigned.
- Ethanol [periplasm] + H+ [periplasm] <-> Ethanol [cytosol] + H+ [cytosol]. ethanol reversible transport via proton symport, periplasmatic, no gene assigned.
- Ezetimibe Glucuronide [extracellular space] <-> Ezetimibe Glucuronide [periplasm]. Ezetimibe Glucuronide diffusion extracellular to periplasm, no gene assigned.
- Ezetimibe Glucuronide [periplasm] + H+ [periplasm] -> Ezetimibe Glucuronide [cytosol] + H+ [cytosol]. Glucuronate transport in via proton symport Ezetimibe Glucuronide, periplasmatic, no gene assigned.
- Ezetimibe [cytosol] -> Ezetimibe [periplasm]. beta-glucuronidase reaction product export Ezetimibe, periplasmatic, no gene assigned.
- Ezetimibe [extracellular space] <-> Ezetimibe [periplasm]. Ezetimibe diffusion extracellular to periplasm, no gene assigned.
- 5-Fluorocytosine [extracellular space] <-> 5-Fluorocytosine [periplasm]. 5-Fluorocytosine diffusion extracellular to periplasm, no gene assigned.
- 5-Fluorocytosine [periplasm] <-> 5-Fluorocytosine [cytosol]. 5-fluorocytosine transport via Faciliated Diffusion, periplasmatic, no gene assigned.
- Fe2+ [extracellular space] <-> Fe2+ [periplasm]. Fe2+ diffusion extracellular to periplasm, no gene assigned.
- ATP [cytosol] + Fe2+ [periplasm] + H2O [cytosol] -> ADP [cytosol] + Fe2+ [cytosol] + H+ [cytosol] + phosphate [cytosol]. iron (II) transport via ABC system, periplasmatic, no gene assigned.
- Fe3+ [extracellular space] <-> Fe3+ [periplasm]. Fe3+ diffusion extracellular to periplasm, no gene assigned.
- ATP [cytosol] + Fe3+ [periplasm] + H2O [cytosol] -> ADP [cytosol] + Fe3+ [cytosol] + H+ [cytosol] + phosphate [cytosol]. iron (III) transport via ABC system, periplasmatic (EC 3.6.3.30), no gene assigned.
- Ferrichrome [extracellular space] <-> Ferrichrome [periplasm]. Ferrichrome diffusion extracellular to periplasm, no gene assigned.
- ATP [cytosol] + Ferrichrome [periplasm] + H2O [cytosol] -> ADP [cytosol] + Ferrichrome [cytosol] + H+ [cytosol] + phosphate [cytosol]. Ferrichrome transport via ABC module, periplasmatic (EC 3.6.3.34), no gene assigned.
- Formate [extracellular space] <-> Formate [periplasm]. Formate diffusion extracellular to periplasm, no gene assigned.
- Formate [periplasm] + H+ [periplasm] <-> Formate [cytosol] + H+ [cytosol]. formate transport in via proton symport, periplasmatic, no gene assigned.
- D-Fructose [extracellular space] <-> D-Fructose [periplasm]. D-Fructose diffusion extracellular to periplasm, no gene assigned.
- D-Fructose [periplasm] + Phosphoenolpyruvate [cytosol] -> D-Fructose 1-phosphate [cytosol] + Pyruvate [cytosol]. D-fructose transport via PEP:Pyr PTS, periplasmatic, no gene assigned.
- L-Fucose 1-phosphate [extracellular space] <-> L-Fucose 1-phosphate [periplasm]. L-Fucose 1-phosphate diffusion extracellular to periplasm, no gene assigned.
- L-Fucose 1-phosphate [periplasm] + 2 phosphate [cytosol] <-> L-Fucose 1-phosphate [cytosol] + 2 phosphate [periplasm]. Fucose 1-phosphate transport via phosphate antiport, periplasmatic, no gene assigned.
- L-fucose [extracellular space] <-> L-fucose [periplasm]. L-fucose diffusion extracellular to periplasm, no gene assigned.
- 2 L-fucose [periplasm] + H+ [periplasm] <-> 2 L-fucose [cytosol] + H+ [cytosol]. L-fucose transport via proton symport (2 per proton), periplasmatic, no gene assigned.
- Fumarate [extracellular space] <-> Fumarate [periplasm]. Fumarate diffusion extracellular to periplasm, no gene assigned.
- Fumarate [periplasm] + 2 H+ [periplasm] -> Fumarate [cytosol] + 2 H+ [cytosol]. Fumarate transport via proton symport (2 H), periplasmatic, no gene assigned.
- Fumarate [periplasm] + H+ [periplasm] <-> Fumarate [cytosol] + H+ [cytosol]. fumarate reversible transport via symport, periplasmatic, no gene assigned.
- fluvstatin-glucuronide [extracellular space] <-> fluvstatin-glucuronide [periplasm]. fluvstatin-glucuronide diffusion extracellular to periplasm, no gene assigned.
- fluvstatin-glucuronide [periplasm] + H+ [periplasm] -> fluvstatin-glucuronide [cytosol] + H+ [cytosol]. Glucuronate transport in via proton symport fluvstatin-glucuronide, periplasmatic, no gene assigned.
- des-isopropyl-dihydro-fluvastatin-tetranor-glucuronide [extracellular space] <-> des-isopropyl-dihydro-fluvastatin-tetranor-glucuronide [periplasm]. des-isopropyl-dihydro-fluvastatin-tetranor-glucuronide diffusion extracellular to periplasm, no gene assigned.
- des-isopropyl-dihydro-fluvastatin-tetranor-glucuronide [periplasm] + H+ [periplasm] -> des-isopropyl-dihydro-fluvastatin-tetranor-glucuronide [cytosol] + H+ [cytosol]. Glucuronate transport in via proton symport des-isopropyl-dihydro-fluvastatin-tetranor-glucuronide, periplasmatic, no gene assigned.
- des-isopropyl-dihydro-fluvastatin-tetranor [cytosol] -> des-isopropyl-dihydro-fluvastatin-tetranor [periplasm]. beta-glucuronidase reaction product export des-isopropyl-dihydro-fluvastatin-tetranor, periplasmatic, no gene assigned.
- des-isopropyl-dihydro-fluvastatin-tetranor [extracellular space] <-> des-isopropyl-dihydro-fluvastatin-tetranor [periplasm]. des-isopropyl-dihydro-fluvastatin-tetranor diffusion extracellular to periplasm, no gene assigned.
- fluvastatin [cytosol] -> fluvastatin [periplasm]. beta-glucuronidase reaction product export fluvastatin, periplasmatic, no gene assigned.
- fluvastatin [extracellular space] <-> fluvastatin [periplasm]. fluvastatin diffusion extracellular to periplasm, no gene assigned.
- D-Glucose 6-phosphate [extracellular space] <-> D-Glucose 6-phosphate [periplasm]. D-Glucose 6-phosphate diffusion extracellular to periplasm, no gene assigned.
- D-Glucose 6-phosphate [periplasm] + 2 phosphate [cytosol] -> D-Glucose 6-phosphate [cytosol] + 2 phosphate [periplasm]. Glucose-6-phosphate transport via phosphate antiport, periplasmatic, no gene assigned.
- D-Galactonate [extracellular space] <-> D-Galactonate [periplasm]. D-Galactonate diffusion extracellular to periplasm, no gene assigned.
- D-Galactonate [periplasm] + H+ [periplasm] <-> D-Galactonate [cytosol] + H+ [cytosol]. D-galactonate transport via proton symport, reversible, periplasmatic, no gene assigned.
- D-Galactarate [extracellular space] <-> D-Galactarate [periplasm]. D-Galactarate diffusion extracellular to periplasm, no gene assigned.
- D-Galactarate [periplasm] + H+ [periplasm] <-> D-Galactarate [cytosol] + H+ [cytosol]. galactarate transport in via proton symport, periplasmatic, no gene assigned.
- galactitol [extracellular space] <-> galactitol [periplasm]. galactitol diffusion extracellular to periplasm, no gene assigned.
- galactitol [periplasm] + Phosphoenolpyruvate [cytosol] -> Galactitol 1-phosphate [cytosol] + Pyruvate [cytosol]. Galactitol transport via PEP:Pyr PTS, periplasmatic, no gene assigned.
- D-Galacturonate [cytosol] + H+ [cytosol] <-> D-Galacturonate [periplasm] + H+ [periplasm]. galacturonate transport in via proton symport, periplasmatic, no gene assigned.
- D-Galacturonate [extracellular space] <-> D-Galacturonate [periplasm]. D-Galacturonate diffusion extracellular to periplasm, no gene assigned.
- D-Galactose [extracellular space] <-> D-Galactose [periplasm]. D-Galactose diffusion extracellular to periplasm, no gene assigned.
- ATP [cytosol] + D-Galactose [periplasm] + H2O [cytosol] -> ADP [cytosol] + D-Galactose [cytosol] + H+ [cytosol] + phosphate [cytosol]. D-galactose transport via ABC system, periplasmatic (EC 3.6.3.17), no gene assigned.
- D-Galactose [periplasm] + 2 H+ [periplasm] <-> D-Galactose [cytosol] + 2 H+ [cytosol]. D-Galactose Transport via Proton Symport, periplasmatic, no gene assigned.
- D-Glucosamine [extracellular space] <-> D-Glucosamine [periplasm]. D-Glucosamine diffusion extracellular to periplasm, no gene assigned.
- D-Glucosamine [periplasm] + Phosphoenolpyruvate [cytosol] -> D-Glucosamine 6-phosphate [cytosol] + Pyruvate [cytosol]. D-glucosamine transport via PEP:Pyr PTS, periplasmatic, no gene assigned.
- D-Glucosamine [periplasm] + H+ [periplasm] <-> D-Glucosamine [cytosol] + H+ [cytosol]. glucosamine transport (proton symport), periplasmatic, no gene assigned.
- gamma-butyrobetaine [cytosol] -> gamma-butyrobetaine [periplasm]. gamma-butyrobetaine transport, periplasmatic, no gene assigned.
- glycolaldehyde [extracellular space] <-> glycolaldehyde [periplasm]. glycolaldehyde diffusion extracellular to periplasm, no gene assigned.
- glycolaldehyde [periplasm] <-> glycolaldehyde [cytosol]. Glycoaldehydye reversible transport, periplasmatic, no gene assigned.
- glucuronide-conjugate of 3-methoxy-acetaminophen [extracellular space] <-> glucuronide-conjugate of 3-methoxy-acetaminophen [periplasm]. glucuronide-conjugate of 3-methoxy-acetaminophen diffusion extracellular to periplasm, no gene assigned.
- glucuronide-conjugate of 3-methoxy-acetaminophen [periplasm] + H+ [periplasm] -> glucuronide-conjugate of 3-methoxy-acetaminophen [cytosol] + H+ [cytosol]. Glucuronate transport in via proton symport glucuronide-conjugate of 3-methoxy-acetaminophen, periplasmatic, no gene assigned.
- D-gluconate [extracellular space] <-> D-gluconate [periplasm]. D-gluconate diffusion extracellular to periplasm, no gene assigned.
- D-gluconate [periplasm] + H+ [periplasm] <-> D-gluconate [cytosol] + H+ [cytosol]. D-gluconate transport via proton symport, reversible, periplasmatic, no gene assigned.
- D-glucarate(2-) [extracellular space] <-> D-glucarate(2-) [periplasm]. D-glucarate(2-) diffusion extracellular to periplasm, no gene assigned.
- D-glucarate(2-) [periplasm] + H+ [periplasm] <-> D-glucarate(2-) [cytosol] + H+ [cytosol]. glucarate transport in via proton symport, periplasmatic, no gene assigned.
- D-glucuronate [extracellular space] <-> D-glucuronate [periplasm]. D-glucuronate diffusion extracellular to periplasm, no gene assigned.
- D-glucuronate [periplasm] + H+ [periplasm] <-> D-glucuronate [cytosol] + H+ [cytosol]. glucuronate transport in via proton symport, periplasmatic, no gene assigned.
- D-glucose [extracellular space] <-> D-glucose [periplasm]. D-glucose diffusion extracellular to periplasm, no gene assigned.
- ATP [cytosol] + D-glucose [periplasm] + H2O [cytosol] -> ADP [cytosol] + D-glucose [cytosol] + H+ [cytosol] + phosphate [cytosol]. D-glucose transport via ABC system, periplasmatic (EC 3.6.3.17), no gene assigned.
- D-glucose [periplasm] + Phosphoenolpyruvate [cytosol] -> D-Glucose 6-phosphate [cytosol] + Pyruvate [cytosol]. D-glucose transport via PEP:Pyr PTS, periplasmatic, no gene assigned.
- D-glucose [periplasm] + H+ [periplasm] -> D-glucose [cytosol] + H+ [cytosol]. D-glucose transport in via proton symport, periplasmatic, no gene assigned.
- L-glutamine [extracellular space] <-> L-glutamine [periplasm]. L-glutamine diffusion extracellular to periplasm, no gene assigned.
- ATP [cytosol] + L-glutamine [periplasm] + H2O [cytosol] -> ADP [cytosol] + L-glutamine [cytosol] + H+ [cytosol] + phosphate [cytosol]. L-glutamine transport via ABC system, periplasmatic (EC 3.6.3.21), no gene assigned.
- Galantamine Glucuronide [extracellular space] <-> Galantamine Glucuronide [periplasm]. Galantamine Glucuronide diffusion extracellular to periplasm, no gene assigned.
- Galantamine Glucuronide [periplasm] + H+ [periplasm] -> Galantamine Glucuronide [cytosol] + H+ [cytosol]. Glucuronate transport in via proton symport Galantamine Glucuronide, periplasmatic, no gene assigned.
- Galantamine [cytosol] -> Galantamine [periplasm]. beta-glucuronidase reaction product export Galantamine, periplasmatic, no gene assigned.
- Galantamine [extracellular space] <-> Galantamine [periplasm]. Galantamine diffusion extracellular to periplasm, no gene assigned.
- L-glutamate [extracellular space] <-> L-glutamate [periplasm]. L-glutamate diffusion extracellular to periplasm, no gene assigned.
- ATP [cytosol] + L-glutamate [periplasm] + H2O [cytosol] -> ADP [cytosol] + L-glutamate [cytosol] + H+ [cytosol] + phosphate [cytosol]. L-glutamate transport via ABC system, periplasmatic (EC 3.6.3.21), no gene assigned.
- L-glutamate [periplasm] + H+ [periplasm] <-> L-glutamate [cytosol] + H+ [cytosol]. L-glutamate transport via proton symport, reversible, periplasmatic, no gene assigned.
- L-glutamate [periplasm] + Sodium [periplasm] -> L-glutamate [cytosol] + Sodium [cytosol]. Major Facilitator (Mfs) Tcdb:2.A.18.6.3, periplasmatic, no gene assigned.